Pentose and glucuronate interconversions in Enterococcus faecalis UAA1014
Subsystem of AGORA2 Enterococcus faecalis UAA1014, a genome-scale metabolic model of Enterococcus faecalis UAA1014, version 2.01. It holds 6 reactions and 8 genes.

1. L-arabinitol:NADP oxidoreductase (ABTOXy), EC 1.1.1.21
   L-arabinitol + NADP+ <-> L-arabinose + H+ + NADPH  (cytosol)
   Genes: U9O_RS09010 or U9O_RS06250
   MetaNetX MNXR757

2. D-mannonate hydrolyase (MNNH), EC 4.2.1.8
   D-Mannonate -> 2-Dehydro-3-deoxy-D-gluconate + H2O  (cytosol)
   Genes: U9O_RS16685
   MetaNetX MNXR3617

3. 2-dehydro-3-deoxygluconokinase (DDGLK), EC 2.7.1.178, 2.7.1.45
   2-Dehydro-3-deoxy-D-gluconate + ATP -> 2-Dehydro-3-deoxy-D-gluconate 6-phosphate + ADP + H+  (cytosol)
   Genes: U9O_RS05455

4. L-ribulose-5-phosphate 3-epimerase (RB5PE), EC 5.1.3.22, 5.-.-.-
   L-Ribulose 5-phosphate <-> L-Xylulose 5-phosphate  (cytosol)
   Genes: 1158546.3.1465_38.peg or 1158546.3.2656_38.peg
   MetaNetX MNXR5347

5. L-ribulose-phosphate 4-epimerase (RBP4E), EC 5.1.3.4
   L-Ribulose 5-phosphate <-> D-xylulose 5-phosphate(2-)  (cytosol)
   Genes: U9O_RS08980
   MetaNetX MNXR4588

6. Rhamnulokinase (RMK2), EC 2.7.1.5
   ATP + L-xylulose <-> ADP + H+ + L-Xylulose 1-phosphate  (cytosol)
   Genes: U9O_RS05495
   MetaNetX MNXR73818